AP014655.1 (sDiegoMart/coralme): Oxidative Phosphorylation
Organism: an organism or community that the file does not name
11 reactions and 19 genes.
The model file names no subsystems; reactions are grouped by the subsystem or pathway that their identifiers have in BiGG, VMH, KEGG or MetaCyc, so a group may be only a fragment of its pathway.

1. Ubiquinol   cytochrome c reductase, EC 1.10.2.2
   2 H+ [cytosol] + Ubiquinol-8 [cytosol] + 2 Ferricytochrome c [cytosol] -> 2 H+ [periplasm] + Ubiquinone-8 [cytosol] + 2 Ferrocytochrome c [cytosol]
   Genes: G_PA14_57570 and G_PA14_57560 and G_PA14_57540

2. Glycerol-3-phosphate dehydrogenase (ubiquinone-8), EC 1.1.5.3
   Glycerol 3-phosphate + Ubiquinone-8 -> Dihydroxyacetone phosphate + Ubiquinol-8  (cytosol)
   Genes: G_PA14_17930

3. L-Lactate dehydrogenase (ubiquinone), EC 1.1.2.3
   L-Lactate + Ubiquinone-8 -> Pyruvate + Ubiquinol-8  (cytosol)
   Genes: G_PA14_63090

4. NADH dehydrogenase (ubiquinone-8 ), EC 1.6.5.2, 1.6.99.3
   H+ + NADH + Ubiquinone-8 -> NAD+ + Ubiquinol-8  (cytosol)
   Genes: G_PA14_58870

5. NADPH Quinone Reductase (Ubiquinone-8), EC 1.6.5.2, 1.6.5.5
   H+ + NADPH + Ubiquinone-8 -> NADP+ + Ubiquinol-8  (cytosol)
   Genes: G_PA14_00250

6. NAD transhydrogenase, EC 1.6.1.1, 1.6.1.2, 1.6.1.3
   NAD+ + NADPH -> NADH + NADP+  (cytosol)
   Genes: G_PA14_25390

7. NAD(P) transhydrogenase (periplasm), EC 1.6.1.1, 1.6.1.2
   NADH [cytosol] + NADP+ [cytosol] + 2 H+ [periplasm] -> 2 H+ [cytosol] + NAD+ [cytosol] + NADPH [cytosol]
   Genes: G_PA14_02470 and G_PA14_02450 and G_PA14_02460

8. Thioredoxin reductase (NADPH), EC 1.6.4.5, 1.8.1.9
   H+ + NADPH + Oxidized thioredoxin -> NADP+ + Reduced thioredoxin  (cytosol)
   Genes: (G_PA14_69200 and G_PA14_53290) or (G_PA14_53290 and G_PA14_69200)

9. Succinate dehydrogenase (irreversible), EC 1.3.5.1, 1.3.5.4
   Succinate + Ubiquinone-8 -> Fumarate + Ubiquinol-8  (cytosol)
   Genes: G_PA14_44020 and G_PA14_44030 and G_PA14_44050 and G_PA14_44060

10. Succinate dehydrogenase (irreversible), EC 1.3.5.1, 1.3.5.4
   Succinate + Ubiquinone-9 -> Fumarate + Ubiquinol-9  (cytosol)
   Genes: G_PA14_44020 and G_PA14_44030 and G_PA14_44050 and G_PA14_44060

11. Nitrite Reductase (NADH), EC 1.7.1.15, 1.7.1.4
   5 H+ + 3 NADH + Nitrite -> 2 H2O + Ammonium + 3 NAD+  (cytosol)
   Genes: G_PA14_41530 and G_PA14_41540

Genes: G_PA14_57570, G_PA14_57560, G_PA14_57540, G_PA14_17930, G_PA14_63090, G_PA14_58870, G_PA14_00250, G_PA14_25390, G_PA14_02470, G_PA14_02450, G_PA14_02460, G_PA14_69200, G_PA14_53290, G_PA14_44020, G_PA14_44030, G_PA14_44050, G_PA14_44060, G_PA14_41530, G_PA14_41540